Path2Models BMID000000141828: Glycerophospholipid metabolism
Organism: Dehalococcoides sp. (strain GT)
7 reactions and 11 genes.
The model assigns no subsystems; reactions are grouped by the KEGG pathway of their KEGG reaction, so a group may be only a fragment of its pathway. Arrows are two-way because the pipeline did not curate directions.

- H(+) + NADH(2-) + glycerone phosphate <=> sn-glycerol 3-phosphate(2-) + NAD(+) in the intracellular. sn-Glycerol-3-phosphate:NAD+ 2-oxidoreductase (EC 1.1.1.261, 1.1.1.8, 1.1.1.94), encoded by DehalGT_1115. KEGG R00842.
- CoA + 1-acyl-sn-glycerol 3-phosphate <=> acyl-CoA + sn-glycerol 3-phosphate(2-) in the intracellular. acyl-CoA:sn-glycerol-3-phosphate 1-O-acyltransferase (EC 2.3.1.15), encoded by DehalGT_0008 or DehalGT_0482 or DehalGT_0809 or DehalGT_1114 or MetaCyc_GHAK_1152_MONOMER. KEGG R00851.
- a 1,2-diacylglycerol-3-phosphate + CoA <=> 1-acyl-sn-glycerol 3-phosphate + acyl-CoA in the intracellular. acyl-CoA:1-acyl-sn-glycerol-3-phosphate 2-O-acyltransferase (EC 2.3.1.51), no gene assigned. KEGG R02241.
- H(+) + NADPH + glycerone phosphate <=> NADP(+) + sn-glycerol 3-phosphate(2-) in the intracellular. sn-Glycerol-3-phosphate:NADP+ 2-oxidoreductase (EC 1.1.1.261, 1.1.1.94), encoded by DehalGT_1115 or MetaCyc_GHAK_1153_MONOMER. KEGG R00844.
- H(+) + CMP + 3-(3-sn-phosphatidyl)-sn-glycerol 1-phosphate <=> a CDP-diacylglycerol + sn-glycerol 3-phosphate(2-) in the intracellular. CDP-diacylglycerol:sn-glycerol-3-phosphate 3-phosphatidyltransferase (EC 2.7.8.5), encoded by DehalGT_0821. KEGG R01801.
- H(+) + diphosphate(3-) + a CDP-diacylglycerol <=> H(+) + a 1,2-diacylglycerol-3-phosphate + CTP(3-) in the intracellular. CTP:phosphatidate cytidyltransferase (EC 2.7.7.41), encoded by DehalGT_0316 or MetaCyc_GHAK_321_MONOMER. KEGG R01799.
- H(+) + a 1,2-diacylglycerol-3-phosphate + ADP <=> ATP + 1,2-diacyl-sn-glycerol in the intracellular. ATP:1,2-diacylglycerol 3-phosphotransferase (EC 2.7.1.107), encoded by MetaCyc_GHAK_363_MONOMER. KEGG R02240.